P_copri_DSM18205 (cumbof/muODE): partial TCA cycle (obligate autotrophs)
Organism: an organism or community that the file does not name
7 reactions and 1 gene.

reaction | equation | compartment | EC | gene rule | PMID
rxn00973_c0: citrate hydroxymutase | Citrate ⇌ Isocitrate | cytosol | 4.2.1.3 | NZ_GG662008_1_114 | -
rxn01388_c0: isocitrate hydro-lyase (cis-aconitate-forming) | Isocitrate ⇌ H2O + cis-Aconitate | cytosol | 4.2.1.3 | NZ_GG662008_1_114 | -
rxn00974_c0: citrate hydro-lyase (cis-aconitate-forming) | Citrate ⇌ H2O + cis-Aconitate | cytosol | 4.2.1.3 | NZ_GG662008_1_114 | -
rxn15280_c0: isocitrate hydro-lyase (cis-aconitate-forming) | D-threo-Isocitric acid ⇌ H2O + cis-Aconitate | cytosol | 4.2.1.3 | NZ_GG662008_1_114 | -
rxn15281_c0: isocitrate hydro-lyase (cis-aconitate-forming) | D-erythro-Isocitric acid ⇌ H2O + cis-Aconitate | cytosol | 4.2.1.3 | NZ_GG662008_1_114 | -
rxn15171_c0: citrate hydroxymutase | Citrate ⇌ D-threo-Isocitric acid | cytosol | 4.2.1.3 | NZ_GG662008_1_114 | -
rxn15172_c0: citrate hydroxymutase | Citrate ⇌ D-erythro-Isocitric acid | cytosol | 4.2.1.3 | NZ_GG662008_1_114 | -